AGORA2 Enterococcus faecium UAA1007: Pyruvate metabolism
Organism: Enterococcus faecium UAA1007
18 reactions and 20 genes.

1. acetaldehyde dehydrogenase (acetylating) (ACALD), EC 1.2.1.10
   Acetaldehyde + CoA + NAD+ <=> Acetyl-CoA + H+ + NADH  (cytosol)
   Genes: U9M_RS06390

2. Acetyl-CoA:carbon-dioxide ligase (ADP-forming) (ACCOACL), EC 6.4.1.2
   Acetyl-CoA + Carboxybiotin-carboxyl-carrier protein => Holocarboxylase (biotin covalent bound to Lys residue of apoC) + Malonyl-CoA  (cytosol)
   Genes: U9M_RS15095 and U9M_RS15100

3. Pyruvate-flavodoxin oxidoreductase (EC 1.2.7.-) (POR4), EC 1.2.7.1
   Acetyl-CoA + CO2 + Reduced ferredoxin <=> CoA + Oxidized ferredoxin + H+ + Pyruvate  (cytosol)
   Genes: U9M_RS09180

4. D-Lactate Dehydrogenase (LDH_D), EC 1.1.1.28
   D-lactate + NAD+ <=> H+ + NADH + Pyruvate  (cytosol)
   Genes: U9M_RS11315 or U9M_RS14345

5. pyruvate formate lyase (PFL), EC 2.3.1.54
   CoA + Pyruvate => Acetyl-CoA + Formate  (cytosol)
   Genes: U9M_RS11475 or U9M_RS11470

6. phosphotransacetylase (PTAr), EC 2.3.1.8
   Acetyl-CoA + phosphate <=> Acetyl phosphate + CoA  (cytosol)
   Genes: U9M_RS16460

7. acetate kinase (ACKr), EC 2.7.2.1
   Acetate + ATP <=> Acetyl phosphate + ADP  (cytosol)
   Genes: U9M_RS04830

8. pyruvate oxidase (PYROX), EC 1.2.3.3
   H+ + O2 + phosphate + Pyruvate => Acetyl phosphate + CO2 + Hydrogen peroxide  (cytosol)
   Genes: U9M_RS05495

9. alcohol dehydrogenase (glycerol) (ALCD19), EC 1.1.1.1
   D-Glyceraldehyde + H+ + NADH <=> Glycerol + NAD+  (cytosol)
   Genes: U9M_RS06390 or U9M_RS04045

10. Dihydroxyacetone phosphotransferase (DHAPT), EC 2.7.1.121
   glycerone + Phosphoenolpyruvate => Dihydroxyacetone phosphate + Pyruvate  (cytosol)
   Genes: U9M_RS07005 or U9M_RS07005 or U9M_RS07015 or U9M_RS07010

11. Methylglyoxal Synthase (MGSA), EC 4.2.3.3
   Dihydroxyacetone phosphate => methylglyoxal + phosphate  (cytosol)
   Genes: U9M_RS03915

12. Lactoylglutathione Lyase (LGTHL), EC 4.4.1.5
   Reduced glutathione + methylglyoxal => (R)-S-lactoylglutathionate(1-)  (cytosol)
   Genes: U9M_RS13675

13. Hydroxyacylglutathione Hydrolase (GLYOX), EC 3.1.2.6
   H2O + (R)-S-lactoylglutathionate(1-) => Reduced glutathione + H+ + D-lactate  (cytosol)
   Genes: U9M_RS10960

14. D-Lactate dehydrogenase irreversible (D_LACD), EC 1.1.2.4, 1.1.2.5
   2 Ferricytochrome c + D-lactate => 2 Ferrocytochrome C + 2 H+ + Pyruvate  (cytosol)
   Genes: U9M_RS14345 or U9M_RS11315

15. D-lactate dehydrogenase (LDH_D2), EC 1.1.2.4
   D-lactate + Ubiquinone-8 => Pyruvate + Ubiquinol-8  (cytosol)
   Genes: U9M_RS14345 or U9M_RS11315

16. L-Lactate dehydrogenase, irreversible (L_LACD)
   2 Ferricytochrome c + L-lactate => 2 Ferrocytochrome C + 2 H+ + Pyruvate  (cytosol)
   Genes: U9M_RS10345 or U9M_RS08600

17. L-Lactate dehydrogenase (ubiquinone) (L_LACD2), EC 1.1.2.3
   L-lactate + Ubiquinone-8 => Pyruvate + Ubiquinol-8  (cytosol)
   Genes: U9M_RS10345 or U9M_RS08600

18. L-Lactate dehydrogenase (menaquinone) (L_LACD3), EC 1.1.2.3
   L-lactate + Menaquinone 8 => Menaquinol 8 + Pyruvate  (cytosol)
   Genes: U9M_RS08600 or U9M_RS10345